One subsystem of AGORA2 Streptococcus agalactiae LMG 15084, a genome-scale metabolic model of Streptococcus agalactiae LMG 15084, version 2.01: 17 reactions and 22 genes.

1. Hexosaminidase, EC 3.2.1.52
   N,N-diacetylchitobiose + H2O ⇌ 2 N-acetyl-D-glucosamine  (cytosol)
   Genes: SAG0083_RS117770

2. N-Acetylglucosamine Kinase, EC 2.7.1.59
   N-acetyl-D-glucosamine + ATP → N-acetyl-D-glucosamine 6-phosphate(2-) + ADP + H+  (cytosol)

3. N-Acetylglucosamine-6-Phosphate Deacetylase, EC 3.5.1.25
   N-acetyl-D-glucosamine 6-phosphate(2-) + H2O → Acetate + D-Glucosamine 6-phosphate  (cytosol)
   Genes: SAG0083_RS113575 or nagA [WP_000170470.1]

4. Glucosamine-6-Phosphate Deaminase, EC 3.5.99.6
   D-Glucosamine 6-phosphate + H2O → D-Fructose 6-phosphate + Ammonium  (cytosol)
   Genes: SAG0083_RS118230 or WP_001263956.1

5. Glutamine-Fructose-6-Phosphate Transaminase, EC 2.6.1.16
   D-Fructose 6-phosphate + L-glutamine → D-Glucosamine 6-phosphate + L-glutamate  (cytosol)
   Genes: 1105274.3.1014.peg

6. N-acetylmannosamine 6-phosphate epimerase, EC 5.1.3.9
   N-acetyl-D-mannosamine 6-phosphate(2-) ⇌ N-acetyl-D-glucosamine 6-phosphate(2-)  (cytosol)
   Genes: WP_001120330.1 or SAG0083_RS120665

7. UDPglucosamine 4-epimerase
   UDP-glucosamine ⇌ UDP-galactosamine  (cytosol)
   Genes: SAG0083_RS119065

8. UDP-N-Acetylglucosamine Diphosphorylase, EC 2.7.7.23
   N-Acetyl-D-glucosamine 1-phosphate + H+ + UTP → Diphosphate + UDP-N-acetyl-alpha-D-glucosamine(2-)  (cytosol)
   Genes: 1105274.3.1615_5_4.peg

9. UDP-N-acetylglucosamine 2-epimerase, EC 5.1.3.14
   UDP-N-acetyl-alpha-D-glucosamine(2-) ⇌ UDP-N-acetyl-D-mannosamine  (cytosol)
   Genes: SAG0083_RS113895 or WP_000717641.1

10. beta-1,4-N-acetylmannosaminyltransferase, EC 2.4.1.187
   UDP-N-acetyl-D-mannosamine + Undecaprenyl diphospho N-acetyl-glucosamine ⇌ N-Acetyl-beta-D-mannosaminyl-1,4-N-acetyl-D- glucosaminyldiphosphoundecaprenol + H+ + UDP  (cytosol)

11. UDP-N-acetyl-D-glucosamine 2-epimerase (Hydrolysis), EC 3.2.1.183, 5.1.3.14, 5.1.3.7
   H2O + UDP-N-acetyl-alpha-D-glucosamine(2-) ⇌ N-acetyl-D-mannosamine + H+ + UDP  (cytosol)
   Genes: SAG0083_RS113895 or WP_000717641.1

12. N-acetylneuraminate synthase, EC 2.5.1.56, 4.1.3.19
   N-acetyl-D-mannosamine + H2O + Phosphoenolpyruvate → N-acetylneuraminate + phosphate  (cytosol)
   Genes: WP_000262516.1 or SAG0083_RS113900

13. N-Acetylneuraminate lyase, EC 4.1.3.3
   N-acetylneuraminate → N-acetyl-D-mannosamine + Pyruvate  (cytosol)
   Genes: (WP_000654092.1 or SAG0083_RS120635) or (SAG0083_RS120635 or WP_000654092.1)

14. N-Acetyl-D-Mannosamine Kinase, EC 2.7.1.60
   N-acetyl-D-mannosamine + ATP → N-acetyl-D-mannosamine 6-phosphate(2-) + ADP + H+  (cytosol)
   Genes: SAG0083_RS120630

15. CMP Sialic Acid Synthase, EC 2.7.7.43
   N-acetylneuraminate + CTP → CMP-N-acetyl-beta-neuraminate(2-) + Diphosphate  (cytosol)
   Genes: SAG0083_RS113885

16. UDP-N-Acetylglucosamine 4-Epimerase, EC 5.1.3.7
   UDP-N-acetyl-alpha-D-glucosamine(2-) ⇌ UDP-N-acetyl-D-galactosamine(2-)  (cytosol)
   Genes: SAG0083_RS119065

17. UDP-N-acetylglucosamine 1-carboxyvinyltransferase (EC 2.5.1.7)
   Phosphoenolpyruvate + UDP-N-acetyl-alpha-D-glucosamine(2-) ⇌ phosphate + UDP-N-acetyl-3-O-(1-carboxyvinyl)-D-glucosamine  (cytosol)
   Genes: SAG0083_RS115435 or SAG0083_RS118435 or murA [WP_000357877.1] or WP_001226242.1

Genes: WP_000262516.1, SAG0083_RS113900, WP_000654092.1, SAG0083_RS120635, SAG0083_RS113575, nagA, SAG0083_RS117770, WP_001120330.1, SAG0083_RS120665, SAG0083_RS120630, SAG0083_RS113885, SAG0083_RS119065, SAG0083_RS118230, WP_001263956.1, 1105274.3.1014.peg, SAG0083_RS113895, WP_000717641.1, SAG0083_RS115435, SAG0083_RS118435, murA, WP_001226242.1, 1105274.3.1615_5_4.peg

Subsystem: Aminosugar metabolism